# Carbapenem biosynthesis - Actinobacillus pleuropneumoniae JL03 (serotype 3)
KEGG pathway apj00332
Organism: Actinobacillus pleuropneumoniae JL03 (serotype 3) (Prokaryotes > Bacteria > other Gammaproteobacteria > Actinobacillus)
Derived from the reference map by orthology, which does not show that the pathway is active here.
Class: Metabolism > Biosynthesis of other secondary metabolites

Carbapenems are broad-spectrum beta-lactam antibiotics, which are often considered as the antibiotics of last resort. A naturally occurring carbapenem, thienamycin, was first discovered in Streptomyces cattleya. This diagram shows how a simple carbapenem, carbapenem-3-carboxylate, is synthesized from malonyl-CoA and pyrroline-5-carboxylate. For structurally complex carbapenems, such as thienamycin, olivanic acid, epi-thienamycin and carbapenems of the OA-6129 group, uncertainty remains about the mechanism and timing for the inversion of the C-5 carbapenam bridgehead, the desaturation of the C-2/C-3 bond and the attachment of the C-2 and C-6 side chains.

## Reactions
  L-Glutamate => L-Glutamyl 5-phosphate. ATP + L-Glutamate <=> ADP + L-Glutamyl 5-phosphate (R00239, EC 2.7.2.11). Catalysed by glutamate 5-kinase: proB (APJL_0896).
  L-Glutamyl 5-phosphate => L-Glutamate 5-semialdehyde. L-Glutamate 5-semialdehyde + Orthophosphate + NADP+ <=> L-Glutamyl 5-phosphate + NADPH + H+ (R03313, EC 1.2.1.41). Catalysed by glutamate-5-semialdehyde dehydrogenase: proA (APJL_1998).
